Tyrosine metabolism in Streptomyces leeuwenhoekii
Subsystem of KBase model GCF_001013905.1, a genome-scale metabolic model of Streptomyces leeuwenhoekii. It holds 6 reactions and 6 genes.
The model file names no subsystems; reactions are grouped by the subsystem or pathway that their identifiers have in BiGG, VMH, KEGG or MetaCyc, so a group may be only a fragment of its pathway.

1. 5-Carboxymethyl-2-hydroxymuconate delta2,delta4-2-oxo,delta3-isomerase (rxn03040_c0), EC 5.3.3.10
   5-Carboxymethyl-2-hydroxymuconate ⇌ 5-Carboxy-2-oxohept-3-enedioate  (cytosol)
   Genes: ABM27_RS11715
   KEGG R04379

2. 5-Oxopent-3-ene-1,2,5-tricarboxylate carboxy-lyase (rxn03041_c0), EC 4.1.1.68
   H+ + 5-Carboxy-2-oxohept-3-enedioate → CO2 + 2-Hydroxyhepta-2,4-dienedioate  (cytosol)
   Genes: ABM27_RS23200 and ABM27_RS29950
   KEGG R04380

3. rxn02885 (rxn02885_c0), EC 5.3.2.M1, 5.3.3.-
   2-Hydroxyhepta-2,4-dienedioate → 2-Oxohept-3-enedioate  (cytosol)
   Genes: ABM27_RS23200 and ABM27_RS29950 and ABM27_RS09920
   KEGG R04134

4. 3-Hydroxyphenylacetate,NADH:oxygen oxidoreductase (3-hydroxylating) (rxn02363_c0), EC 1.14.13.3, 1.14.14.9
   NADH + O2 + H+ + 3-Hydroxyphenylacetate → H2O + NAD + Homoprotocatechuate  (cytosol)
   Genes: ABM27_RS31795
   KEGG R03299

5. Tyramine:oxygen oxidoreductase(deaminating)(flavin-containing) (rxn01715_c0), EC 1.4.3.21, 1.4.3.4, 1.4.3.6
   H2O + O2 + Tyramine → NH3 + H2O2 + 4-Hydroxyphenylacetaldehyde  (cytosol)
   Genes: ABM27_RS09110
   KEGG R02382

6. 4-hydroxyphenylacetate,NADH:oxygen oxidoreductase (3-hydroxylating) (rxn01945_c0), EC 1.14.13.3, 1.14.14.9
   NADH + O2 + H+ + 4-Hydroxyphenylacetate → H2O + NAD + Homoprotocatechuate  (cytosol)
   Genes: ABM27_RS31795
   KEGG R02698

Genes: ABM27_RS23200, ABM27_RS29950, ABM27_RS09920, ABM27_RS11715, ABM27_RS31795, ABM27_RS09110